One subsystem of Lactobacillus taiwanensis strain 114e (Tjmoutinho/Lactobacillus), a genome-scale metabolic model of Lactobacillus taiwanensis: 3 reactions and 1 gene.
The model file names no subsystems; reactions are grouped by the subsystem or pathway that their identifiers have in BiGG, VMH, KEGG or MetaCyc, so a group may be only a fragment of its pathway.

1. acetyl-CoA:propanoyl-CoA 2-C-acetyltransferase, EC 2.3.1.16, 2.3.1.9
   Acetyl-CoA + Propionyl-CoA ⇌ CoA + 2-Methylacetoacetyl-CoA  (cytosol)
   Genes: 508451_._14_._peg_._609

2. L-Isoleucine:2-oxoglutarate aminotransferase, EC 2.6.1.42
   2-Oxoglutarate + L-Isoleucine → L-Glutamate + 3MOP  (cytosol)

3. L-Leucine:2-oxoglutarate aminotransferase, EC 2.6.1.42, 2.6.1.6, 2.6.1.67
   2-Oxoglutarate + L-Leucine → L-Glutamate + 4MOP  (cytosol)

Subsystem: Valine, leucine and isoleucine degradation